One subsystem of filtered-Reactions.tbl (DriesClose/Validation-PaRMMoSaHN), a genome-scale metabolic model of an organism or community that the file does not name: 4 reactions and 4 genes.

1. trehalose 6-phosphate:phosphate b-D-glucosyltransferase, EC 2.4.1.216
   Phosphate + Trehalose 6-phosphate => D-glucose-6-phosphate + beta-D-Glucose 1-phosphate  (cytosol)
   Genes: KDHFCO_02365 or KDHFCO_02535 or KDHFCO_03935

2. beta-D-Glucose 1-phosphate 1,6-phosphomutase, EC 5.4.2.6
   beta-D-Glucose 1-phosphate <=> beta-D-Glucose 6-phosphate  (cytosol)
   Genes: KDHFCO_02370

3. trehalose 6-phosphate:phosphate b-D-glucosyltransferase, EC 2.4.1.216
   Phosphate + Trehalose 6-phosphate => beta-D-Glucose 1-phosphate + 6-O-phosphonato-alpha-D-glucopyranose  (cytosol)
   Genes: KDHFCO_02365 or KDHFCO_02535 or KDHFCO_03935

4. trehalose 6-phosphate:phosphate beta-D-glucosyltransferase, EC 2.4.1.216
   Phosphate + Trehalose 6-phosphate => beta-D-Glucose 1-phosphate + beta-D-Glucose 6-phosphate  (cytosol)
   Genes: KDHFCO_02365 or KDHFCO_02535 or KDHFCO_03935

Subsystem: trehalose degradation III